Pathway: Pentose phosphate pathway - Aquiluna sp. Uisw_065
KEGG pathway aqw00030
Organism: Aquiluna sp. Uisw_065 (Prokaryotes > Bacteria > Actinomycetota > Aquiluna)
Derived from the reference map by orthology, which does not show that the pathway is active here.
Only part of this genome's gene assignments is listed here.
Class: Metabolism > Carbohydrate metabolism

Pentose phosphate pathway, oxidative phase, glucose-6P => ribulose-5P (module M00006, partly present)
1) beta-D-Glucose 6-phosphate => D-Glucono-1,5-lactone 6-phosphate. Reaction R02736 or R10907.
2) D-Glucono-1,5-lactone 6-phosphate => 6-Phospho-D-gluconate. Reaction R02035.
3) 6-Phospho-D-gluconate => D-Ribulose 5-phosphate. 6-Phospho-D-gluconate + NADP+ <=> D-Ribulose 5-phosphate + CO2 + NADPH + H+ (R01528, EC 1.1.1.44). Catalysed by 6-phosphogluconate dehydrogenase: gndA (ABXT50_05920). Alternatively: 6-Phospho-D-gluconate + NAD+ <=> D-Ribulose 5-phosphate + CO2 + NADH + H+ (R10221, EC 1.1.1.343). Catalysed by 6-phosphogluconate dehydrogenase: gndA.
